# Microbial metabolism in diverse environments - Phasianus colchicus (Ring-necked pheasant)
KEGG pathway pcoc01120
Organism: Phasianus colchicus (Ring-necked pheasant) (Eukaryotes > Animals > Birds > Galliformes)
The steps and any description are KEGG's general ones. This genome's genes are matched to them by orthology.
Class: Pathway map

Pentose phosphate pathway (Pentose phosphate cycle) (module M00004, complete in this genome)
1. beta-D-Glucose 6-phosphate <=> D-Glucono-1,5-lactone 6-phosphate. beta-D-Glucose 6-phosphate + NADP+ <=> D-Glucono-1,5-lactone 6-phosphate + NADPH + H+ (R02736, EC 1.1.1.363, 1.1.1.49). Catalysed by hexose-6-phosphate dehydrogenase: H6PD (116242547).
2. D-Glucono-1,5-lactone 6-phosphate <=> 6-Phospho-D-gluconate. D-Glucono-1,5-lactone 6-phosphate + H2O <=> 6-Phospho-D-gluconate (R02035, EC 3.1.1.31). Catalysed by 6-phosphogluconolactonase: PGLS (116239086), PGLS (116241309).
3. 6-Phospho-D-gluconate <=> D-Ribulose 5-phosphate. 6-Phospho-D-gluconate + NADP+ <=> D-Ribulose 5-phosphate + CO2 + NADPH + H+ (R01528, EC 1.1.1.44). Catalysed by 6-phosphogluconate dehydrogenase: PGD (116242539). Alternatively: 6-Phospho-D-gluconate + NAD+ <=> D-Ribulose 5-phosphate + CO2 + NADH + H+ (R10221, EC 1.1.1.343). Catalysed by 6-phosphogluconate dehydrogenase: PGD.
4. D-Ribulose 5-phosphate <=> D-Xylulose 5-phosphate (R01529, EC 5.1.3.1). Catalysed by ribulose-phosphate 3-epimerase: RPE (116235920).
5. From the product of step 3: D-Ribulose 5-phosphate <=> D-Ribose 5-phosphate. D-Ribose 5-phosphate <=> D-Ribulose 5-phosphate (R01056, EC 5.3.1.6). Catalysed by ribose 5-phosphate isomerase A: RPIA (116225690).
6. D-Ribose 5-phosphate + D-Xylulose 5-phosphate <=> Sedoheptulose 7-phosphate + D-Glyceraldehyde 3-phosphate. Sedoheptulose 7-phosphate + D-Glyceraldehyde 3-phosphate <=> D-Ribose 5-phosphate + D-Xylulose 5-phosphate (R01641, EC 2.2.1.1). Catalysed by transketolase: TKT (116238607).
7. Sedoheptulose 7-phosphate + D-Glyceraldehyde 3-phosphate <=> D-Erythrose 4-phosphate + D-Fructose 6-phosphate (R08575, EC 2.2.1.2). Catalysed by transaldolase: TALDO1 (116237876).
8. D-Erythrose 4-phosphate + D-Xylulose 5-phosphate <=> D-Fructose 6-phosphate + D-Glyceraldehyde 3-phosphate. D-Fructose 6-phosphate + D-Glyceraldehyde 3-phosphate <=> D-Erythrose 4-phosphate + D-Xylulose 5-phosphate (R01067, EC 2.2.1.1). Catalysed by transketolase: TKT.
9. D-Fructose 6-phosphate <=> alpha-D-Glucose 6-phosphate. alpha-D-Glucose 6-phosphate <=> D-Fructose 6-phosphate (R13199, EC 5.3.1.9). Catalysed by glucose-6-phosphate isomerase: GPI (116243645).
10. alpha-D-Glucose 6-phosphate <=> beta-D-Glucose 6-phosphate (R02739, EC 5.3.1.9). Catalysed by glucose-6-phosphate isomerase: GPI.

Reductive pentose phosphate cycle (Calvin cycle) (module M00165, partly present)
1. CO2 + D-Ribulose 1,5-bisphosphate <=> 3-Phospho-D-glycerate. Reaction R00024. No gene is listed for this step.
2. 3-Phospho-D-glycerate <=> 3-Phospho-D-glyceroyl phosphate. ATP + 3-Phospho-D-glycerate <=> ADP + 3-Phospho-D-glyceroyl phosphate (R01512, EC 2.7.2.3). Catalysed by phosphoglycerate kinase: PGK1 (116229757).
3. 3-Phospho-D-glyceroyl phosphate <=> D-Glyceraldehyde 3-phosphate. D-Glyceraldehyde 3-phosphate + Orthophosphate + NAD+ <=> 3-Phospho-D-glyceroyl phosphate + NADH + H+ (R01061, EC 1.2.1.12). Catalysed by glyceraldehyde 3-phosphate dehydrogenase (phosphorylating): GAPDH (116239965).
4. D-Glyceraldehyde 3-phosphate <=> Glycerone phosphate (R01015, EC 5.3.1.1). Catalysed by triosephosphate isomerase (TIM): TPI1 (116239953).
5. D-Glyceraldehyde 3-phosphate + Glycerone phosphate <=> D-Fructose 1,6-bisphosphate. D-Fructose 1,6-bisphosphate <=> Glycerone phosphate + D-Glyceraldehyde 3-phosphate (R01068, EC 4.1.2.13). Catalysed by fructose-bisphosphate aldolase, class I: ALDOC (116228065), ALDOB (116240094), 116241140.
6. D-Fructose 1,6-bisphosphate <=> D-Fructose 6-phosphate. D-Fructose 1,6-bisphosphate + H2O <=> D-Fructose 6-phosphate + Orthophosphate (R00762, EC 3.1.3.11). Catalysed by fructose-1,6-bisphosphatase I: 116232286, 116232289.
7. D-Fructose 6-phosphate + D-Glyceraldehyde 3-phosphate <=> D-Erythrose 4-phosphate + D-Xylulose 5-phosphate. Reaction R01067 (TKT), as in step 8 of module M00004.
8. D-Erythrose 4-phosphate + Glycerone phosphate <=> Sedoheptulose 1,7-bisphosphate. Sedoheptulose 1,7-bisphosphate <=> Glycerone phosphate + D-Erythrose 4-phosphate (R01829, EC 4.1.2.13). Catalysed by fructose-bisphosphate aldolase, class I: ALDOC, ALDOB, 116241140.
9. From the product of step 7: D-Erythrose 4-phosphate + D-Fructose 6-phosphate <=> Sedoheptulose 7-phosphate + D-Glyceraldehyde 3-phosphate. Reaction R08575 (TALDO1), as in step 7 of module M00004.
10. From the product of step 8: Sedoheptulose 1,7-bisphosphate <=> Sedoheptulose 7-phosphate. Reaction R01845. No gene is listed for this step.
11. Sedoheptulose 7-phosphate + D-Glyceraldehyde 3-phosphate <=> D-Ribose 5-phosphate + D-Xylulose 5-phosphate. Reaction R01641 (TKT), as in step 6 of module M00004.
12. D-Ribose 5-phosphate <=> D-Ribulose 5-phosphate. Reaction R01056 (RPIA), as in step 5 of module M00004.
13. From the product of step 11: D-Xylulose 5-phosphate <=> D-Ribulose 5-phosphate. Reaction R01529 (RPE), as in step 4 of module M00004.
14. D-Ribulose 5-phosphate <=> D-Ribulose 1,5-bisphosphate. Reaction R01523. No gene is listed for this step.

Further reactions
* Acetyl-CoA <=> Malonyl-CoA. ATP + Acetyl-CoA + HCO3- <=> ADP + Orthophosphate + Malonyl-CoA (R00742, EC 6.4.1.2). Catalysed by acetyl-CoA carboxylase / biotin carboxylase 2: ACACB (116228545); acetyl-CoA carboxylase / biotin carboxylase 1: ACACA (116227933).
* 3-Hydroxypropionyl-CoA <=> Propenoyl-CoA. 3-Hydroxypropionyl-CoA <=> Propenoyl-CoA + H2O (R03045, EC 4.2.1.17). Catalysed by enoyl-CoA hydratase: ECHS1 (116234776); enoyl-CoA hydratase / 3-hydroxyacyl-CoA dehydrogenase / 3,2-trans-enoyl-CoA isomerase: EHHADH (116231030); enoyl-CoA hydratase / long-chain 3-hydroxyacyl-CoA dehydrogenase: HADHA (116230687).
* Propanoyl-CoA <=> (S)-Methylmalonyl-CoA. ATP + Propanoyl-CoA + HCO3- <=> ADP + Orthophosphate + (S)-Methylmalonyl-CoA (R01859, EC 6.4.1.3). Catalysed by propionyl-CoA carboxylase alpha subunit: PCCA (116242746); propionyl-CoA carboxylase beta subunit: PCCB (116231039).
* (S)-Methylmalonyl-CoA <=> (R)-Methylmalonyl-CoA. (R)-Methylmalonyl-CoA <=> (S)-Methylmalonyl-CoA (R02765, EC 5.1.99.1). Catalysed by methylmalonyl-CoA/ethylmalonyl-CoA epimerase: MCEE (116244630).
* (R)-Methylmalonyl-CoA <=> Succinyl-CoA (R00833, EC 5.4.99.2). Catalysed by methylmalonyl-CoA mutase: MMUT (116236349).
* Succinate <=> Fumarate. Quinone + Succinate <=> Hydroquinone + Fumarate (R02164, EC 1.3.5.1). Catalysed by succinate dehydrogenase (ubiquinone) flavoprotein subunit: SDHA (116226301); succinate dehydrogenase (ubiquinone) iron-sulfur subunit: SDHB (116242693); succinate dehydrogenase (ubiquinone) cytochrome b560 subunit: SDHC (116240858); succinate dehydrogenase (ubiquinone) membrane anchor subunit: SDHD (116233214).
* Fumarate <=> (S)-Malate. (S)-Malate <=> Fumarate + H2O (R01082, EC 4.2.1.2). Catalysed by fumarate hydratase, class II: FH (116226302).
* Crotonoyl-CoA <=> (S)-3-Hydroxybutanoyl-CoA. (S)-3-Hydroxybutanoyl-CoA <=> Crotonoyl-CoA + H2O (R03026, EC 4.2.1.17). Catalysed by enoyl-CoA hydratase: ECHS1; enoyl-CoA hydratase / 3-hydroxyacyl-CoA dehydrogenase / 3,2-trans-enoyl-CoA isomerase: EHHADH; enoyl-CoA hydratase / long-chain 3-hydroxyacyl-CoA dehydrogenase: HADHA.
* (S)-3-Hydroxybutanoyl-CoA <=> Acetoacetyl-CoA. (S)-3-Hydroxybutanoyl-CoA + NAD+ <=> Acetoacetyl-CoA + NADH + H+ (R01975, EC 1.1.1.35). Catalysed by 3-hydroxyacyl-CoA dehydrogenase: HADH (116237980); enoyl-CoA hydratase / 3-hydroxyacyl-CoA dehydrogenase / 3,2-trans-enoyl-CoA isomerase: EHHADH.
* Acetoacetyl-CoA <=> Acetyl-CoA. 2 Acetyl-CoA <=> CoA + Acetoacetyl-CoA (R00238, EC 2.3.1.9). Catalysed by acetyl-CoA C-acetyltransferase: ACAT1 (116237198), ACAT2 (116241977).
* Oxaloacetate <=> (S)-Malate. (S)-Malate + NAD+ <=> Oxaloacetate + NADH + H+ (R00342, EC 1.1.1.37). Catalysed by malate dehydrogenase: MDH1 (116232707); malate dehydrogenase: MDH2 (116228146).
* 2-Oxoglutarate <=> Isocitrate. Isocitrate + NADP+ <=> 2-Oxoglutarate + CO2 + NADPH + H+ (R00267, EC 1.1.1.42). Catalysed by isocitrate dehydrogenase: IDH2 (116225520), IDH1 (116234032).
* Isocitrate <=> cis-Aconitate. Isocitrate <=> cis-Aconitate + H2O (R01900, EC 4.2.1.3). Catalysed by aconitate hydratase: ACO2 (116233391), ACO1 (116240255).
* cis-Aconitate <=> Citrate. Citrate <=> cis-Aconitate + H2O (R01325, EC 4.2.1.3). Catalysed by aconitate hydratase: ACO2, ACO1.
* Citrate <=> Acetyl-CoA. ATP + Citrate + CoA <=> ADP + Orthophosphate + Acetyl-CoA + Oxaloacetate (R00352, EC 2.3.3.8). Catalysed by ATP citrate (pro-S)-lyase: ACLY (116233620).
* (2S)-Ethylmalonyl-CoA <=> (2R)-Ethylmalonyl-CoA (R09979, EC 5.1.99.1). Catalysed by methylmalonyl-CoA/ethylmalonyl-CoA epimerase: MCEE.
* Oxaloacetate + Acetyl-CoA <=> Citrate. Citrate + CoA <=> Acetyl-CoA + H2O + Oxaloacetate (R00351, EC 2.3.3.1). Catalysed by citrate synthase: CS (116239825).
* Isocitrate <=> Oxalosuccinate. Isocitrate + NADP+ <=> Oxalosuccinate + NADPH + H+ (R01899, EC 1.1.1.42). Catalysed by isocitrate dehydrogenase: IDH2, IDH1.
* Oxalosuccinate <=> 2-Oxoglutarate. Oxalosuccinate <=> 2-Oxoglutarate + CO2 (R00268, EC 1.1.1.42). Catalysed by isocitrate dehydrogenase: IDH2, IDH1.
* 2-Oxoglutarate <=> L-Glutamate. L-Glutamate + NADP+ + H2O <=> 2-Oxoglutarate + Ammonia + NADPH + H+ (R00248, EC 1.4.1.3). Catalysed by glutamate dehydrogenase (NAD(P)+): GLUD1 (116234708).
* Glutaryl-CoA <=> Crotonoyl-CoA. Glutaryl-CoA + Electron-transferring flavoprotein <=> Crotonoyl-CoA + Reduced electron-transferring flavoprotein + CO2 (R02488, EC 1.3.8.6). Catalysed by glutaryl-CoA dehydrogenase: GCDH (116243072).
* L-2-Aminoadipate <=> 2-Oxoadipate. L-2-Aminoadipate + 2-Oxoglutarate <=> 2-Oxoadipate + L-Glutamate (R01939, EC 2.6.1.39). Catalysed by kynurenine/2-aminoadipate aminotransferase: AADAT (116242842).
* Glycine <=> L-Serine. 5,10-Methylenetetrahydrofolate + Glycine + H2O <=> Tetrahydrofolate + L-Serine (R00945, EC 2.1.2.1). Catalysed by glycine hydroxymethyltransferase: SHMT1 (116237556), SHMT2 (116239830).
* L-Serine <=> Hydroxypyruvate. L-Serine + Glyoxylate <=> Hydroxypyruvate + Glycine (R00588, EC 2.6.1.45). Catalysed by alanine-glyoxylate transaminase / serine-glyoxylate transaminase / serine-pyruvate transaminase: AGXT (116230986).
* Hydroxypyruvate <=> D-Glycerate. D-Glycerate + NAD+ <=> Hydroxypyruvate + NADH + H+ (R01388, EC 1.1.1.81). Catalysed by glyoxylate/hydroxypyruvate reductase: GRHPR (116239461).
* D-Glycerate <=> 2-Phospho-D-glycerate. D-Glycerate + ATP <=> 2-Phospho-D-glycerate + ADP (R08572, EC 2.7.1.165). Catalysed by glycerate 2-kinase: GLYCTK (116241057).
* 2-Phospho-D-glycerate <=> Phosphoenolpyruvate. 2-Phospho-D-glycerate <=> Phosphoenolpyruvate + H2O (R00658, EC 4.2.1.11). Catalysed by enolase 1/2/3: ENO2 (116239950), ENO1 (116242528).
* 5-Carboxy-2-pentenoyl-CoA <=> (3S)-3-Hydroxyadipyl-CoA. 5-Carboxy-2-pentenoyl-CoA + H2O <=> (3S)-3-Hydroxyadipyl-CoA (R06942, EC 4.2.1.17). Catalysed by enoyl-CoA hydratase: ECHS1; enoyl-CoA hydratase / 3-hydroxyacyl-CoA dehydrogenase / 3,2-trans-enoyl-CoA isomerase: EHHADH; enoyl-CoA hydratase / long-chain 3-hydroxyacyl-CoA dehydrogenase: HADHA.
* (3S)-3-Hydroxyadipyl-CoA <=> 3-Oxoadipyl-CoA. (3S)-3-Hydroxyadipyl-CoA + NAD+ <=> 3-Oxoadipyl-CoA + NADH + H+ (R06941, EC 1.1.1.35). Catalysed by 3-hydroxyacyl-CoA dehydrogenase: HADH; enoyl-CoA hydratase / 3-hydroxyacyl-CoA dehydrogenase / 3,2-trans-enoyl-CoA isomerase: EHHADH.
* Oxaloacetate <=> L-Aspartate. L-Aspartate + 2-Oxoglutarate <=> Oxaloacetate + L-Glutamate (R00355, EC 2.6.1.1). Catalysed by aspartate aminotransferase, cytoplasmic: GOT1 (116231728); aspartate aminotransferase, mitochondrial: GOT2 (116243880).
* Pyruvate <=> L-Alanine. L-Alanine + 2-Oxoglutarate <=> Pyruvate + L-Glutamate (R00258, EC 2.6.1.2). Catalysed by alanine transaminase: GPT2 (116243655).
* Acetate <=> Acetyl-CoA. ATP + Acetate + CoA <=> AMP + Diphosphate + Acetyl-CoA (R00235, EC 6.2.1.1). Catalysed by acetyl-CoA synthetase: 116229393, ACSS1 (116231604), ACSS2 (116235141).
* Formate + Tetrahydrofolate <=> 10-Formyltetrahydrofolate. Tetrahydrofolate + Formate + ATP <=> ADP + Orthophosphate + 10-Formyltetrahydrofolate (R00943, EC 6.3.4.3). Catalysed by methylenetetrahydrofolate dehydrogenase (NADP+) / methenyltetrahydrofolate cyclohydrolase / formyltetrahydrofolate synthetase: MTHFD1 (116236792).
* 10-Formyltetrahydrofolate <=> 5,10-Methenyltetrahydrofolate. 5,10-Methenyltetrahydrofolate + H2O <=> 10-Formyltetrahydrofolate + H+ (R01655, EC 3.5.4.9). Catalysed by methylenetetrahydrofolate dehydrogenase (NADP+) / methenyltetrahydrofolate cyclohydrolase / formyltetrahydrofolate synthetase: MTHFD1.
* 5,10-Methenyltetrahydrofolate <=> 5,10-Methylenetetrahydrofolate. 5,10-Methylenetetrahydrofolate + NADP+ <=> 5,10-Methenyltetrahydrofolate + NADPH (R01220, EC 1.5.1.5). Catalysed by methylenetetrahydrofolate dehydrogenase (NADP+) / methenyltetrahydrofolate cyclohydrolase / formyltetrahydrofolate synthetase: MTHFD1.
* (2R)-3-Sulfolactate <=> 3-Sulfopyruvate. (2R)-3-Sulfolactate + NAD+ <=> 3-Sulfopyruvate + NADH + H+ (R07136, EC 1.1.1.37). Catalysed by malate dehydrogenase: MDH1; malate dehydrogenase: MDH2.
* 3-Oxopropanoate <=> Acetyl-CoA. 3-Oxopropanoate + CoA + NAD+ <=> Acetyl-CoA + CO2 + NADH + H+ (R00705, EC 1.2.1.18, 1.2.1.27). Catalysed by malonate-semialdehyde dehydrogenase (acetylating) / methylmalonate-semialdehyde dehydrogenase: ALDH6A1 (116229386).
* 3-Oxopropanoate <=> Acetyl-CoA. 3-Oxopropanoate + CoA + NADP+ <=> Acetyl-CoA + CO2 + NADPH + H+ (R00706, EC 1.2.1.18). Catalysed by malonate-semialdehyde dehydrogenase (acetylating) / methylmalonate-semialdehyde dehydrogenase: ALDH6A1.
* Glycerone <=> Glycerone phosphate. ATP + Glycerone <=> ADP + Glycerone phosphate (R01011, EC 2.7.1.29). Catalysed by triose/dihydroxyacetone kinase / FAD-AMP lyase (cyclizing): TKFC (116243027).
* D-Fructose 6-phosphate <=> D-Fructose 1,6-bisphosphate. ATP + D-Fructose 6-phosphate <=> ADP + D-Fructose 1,6-bisphosphate (R00756, EC 2.7.1.11). Catalysed by 6-phosphofructokinase 1: PFKL (116231014), PFKM (116234930), PFKP (116244376).
* (S)-Malate <=> Pyruvate + CO2. (S)-Malate + NADP+ <=> Pyruvate + CO2 + NADPH + H+ (R00216, EC 1.1.1.40). Catalysed by malate dehydrogenase (oxaloacetate-decarboxylating)(NADP+): ME1 (116240773), ME3 (116241934).
* Sulfate <=> Adenylyl sulfate. ATP + Sulfate <=> Diphosphate + Adenylyl sulfate (R00529, EC 2.7.7.4). Catalysed by 3'-phosphoadenosine 5'-phosphosulfate synthase: PAPSS2 (116234766), PAPSS1 (116238045).
* Adenylyl sulfate <=> 3'-Phosphoadenylyl sulfate. ATP + Adenylyl sulfate <=> ADP + 3'-Phosphoadenylyl sulfate (R00509, EC 2.7.1.25). Catalysed by 3'-phosphoadenosine 5'-phosphosulfate synthase: PAPSS2, PAPSS1.
* Acetaldehyde <=> Acetate. Acetaldehyde + NAD+ + H2O <=> Acetate + NADH + H+ (R00710, EC 1.2.1.3). Catalysed by aldehyde dehydrogenase (NAD+): ALDH3A2 (116227997), ALDH2 (116228584); aldehyde dehydrogenase family 9 member A1: ALDH9A1 (116230466); aldehyde dehydrogenase family 7 member A1: ALDH7A1 (116226072).
* Acetaldehyde <=> Acetate. Acetaldehyde + NADP+ + H2O <=> Acetate + NADPH + H+ (R00711, EC 1.2.1.5). Catalysed by aldehyde dehydrogenase (NAD(P)+): 116237854, 116237855, 116237856.
* Ethylene oxide <=> Ethylene glycol. Ethylene oxide + H2O <=> Ethylene glycol (R05842, EC 3.3.2.10). Catalysed by soluble epoxide hydrolase / lipid-phosphate phosphatase: EPHX2 (116235639).
* Glycolate <=> Glyoxylate. Glycolate + NADP+ <=> Glyoxylate + NADPH + H+ (R00465, EC 1.1.1.79). Catalysed by glyoxylate/hydroxypyruvate reductase: GRHPR.
* Glycolate <=> Glyoxylate. Glycolate + Oxygen <=> Glyoxylate + Hydrogen peroxide (R00475, EC 1.1.3.15). Catalysed by (S)-2-hydroxy-acid oxidase: HAO1 (116231869), HAO2 (116242378).
* Succinate <=> Succinyl-CoA. ITP + Succinate + CoA <=> IDP + Orthophosphate + Succinyl-CoA (R00727, EC 6.2.1.4). Catalysed by succinyl-CoA synthetase alpha subunit: SUCLG1 (116225689); succinyl-CoA synthetase beta subunit: SUCLG2 (116237107), SUCLA2 (116244135).
* Fumarate + Acetoacetate <=> 4-Fumarylacetoacetate. Acetoacetate + Fumarate <=> 4-Fumarylacetoacetate + H2O (R01364, EC 3.7.1.2). Catalysed by fumarylacetoacetase: FAH (116225374).
* Pyruvate <=> Phosphoenolpyruvate. ATP + Pyruvate <=> ADP + Phosphoenolpyruvate (R00200, EC 2.7.1.40). Catalysed by pyruvate kinase: PKM (116244514).
* Pyruvate <=> Acetyl-CoA. Pyruvate + CoA + NAD+ <=> Acetyl-CoA + CO2 + NADH + H+ (R00209, EC 1.2.1.104). Catalysed by pyruvate dehydrogenase E1 component subunit alpha: PDHA1 (116232759); pyruvate dehydrogenase E1 component subunit beta: PDHB (116237380); dihydrolipoyl dehydrogenase: DLD (116233064); pyruvate dehydrogenase E2 component (dihydrolipoyllysine-residue acetyltransferase): DLAT (116233208).
* Succinate semialdehyde <=> Succinate. Succinate semialdehyde + NAD+ + H2O <=> Succinate + NADH + H+ (R00713, EC 1.2.1.24). Catalysed by succinate-semialdehyde dehydrogenase: ALDH5A1 (116240004).
* Oxaloacetate <=> Phosphoenolpyruvate. GTP + Oxaloacetate <=> GDP + Phosphoenolpyruvate + CO2 (R00431, EC 4.1.1.32). Catalysed by phosphoenolpyruvate carboxykinase (GTP): PCK1 (116227720).
* Oxaloacetate <=> Phosphoenolpyruvate. ITP + Oxaloacetate <=> IDP + Phosphoenolpyruvate + CO2 (R00726, EC 4.1.1.32). Catalysed by phosphoenolpyruvate carboxykinase (GTP): PCK1.
* L-Glutamate <=> 2-Oxoglutarate. L-Glutamate + NAD+ + H2O <=> 2-Oxoglutarate + Ammonia + NADH + H+ (R00243, EC 1.4.1.3). Catalysed by glutamate dehydrogenase (NAD(P)+): GLUD1.
* 2-Oxoglutarate <=> Succinyl-CoA. 2-Oxoglutarate + CoA + NAD+ <=> Succinyl-CoA + CO2 + NADH + H+ (R08549, EC 1.2.1.105). Catalysed by 2-oxoglutarate dehydrogenase E1 component: OGDH (116231321), OGDHL (116234717); dihydrolipoyl dehydrogenase: DLD; 2-oxoglutarate dehydrogenase E2 component (dihydrolipoamide succinyltransferase): DLST (116229405).
* L-Glutamate <=> 4-Aminobutanoate. L-Glutamate <=> 4-Aminobutanoate + CO2 (R00261, EC 4.1.1.15). Catalysed by glutamate decarboxylase: GAD1 (116232868), GAD2 (116243286).
* 4-Aminobutanoate <=> Succinate semialdehyde. 4-Aminobutanoate + 2-Oxoglutarate <=> Succinate semialdehyde + L-Glutamate (R01648, EC 2.6.1.19). Catalysed by 4-aminobutyrate aminotransferase / (S)-3-amino-2-methylpropionate transaminase: ABAT (116237653).
* L-Glutamate <=> L-Glutamyl-tRNA(Glu). tRNA(Glu) + L-Glutamate + ATP <=> L-Glutamyl-tRNA(Glu) + Diphosphate + AMP (R05578, EC 6.1.1.17). Catalysed by glutamyl-tRNA synthetase: EARS2 (116237480); bifunctional glutamyl/prolyl-tRNA synthetase: EPRS1 (116230645).
* 5-Aminolevulinate <=> Porphobilinogen. 2 5-Aminolevulinate <=> Porphobilinogen + 2 H2O (R00036, EC 4.2.1.24). Catalysed by porphobilinogen synthase: ALAD (116234134).
* Porphobilinogen <=> Hydroxymethylbilane. 4 Porphobilinogen + H2O <=> Hydroxymethylbilane + 4 Ammonia (R00084, EC 2.5.1.61). Catalysed by hydroxymethylbilane synthase: HMBS (116233018).
* Hydroxymethylbilane <=> Uroporphyrinogen III. Hydroxymethylbilane <=> Uroporphyrinogen III + H2O (R03165, EC 4.2.1.75). Catalysed by uroporphyrinogen-III synthase: UROS (116231532).
* Isocitrate <=> 2-Oxoglutarate. Isocitrate + NAD+ <=> 2-Oxoglutarate + CO2 + NADH + H+ (R00709, EC 1.1.1.41). Catalysed by isocitrate dehydrogenase (NAD+): IDH3B (116225633), IDH3G (116240917), IDH3A (116244595).
* 3-Phospho-D-glycerate <=> 3-Phosphonooxypyruvate. 3-Phospho-D-glycerate + NAD+ <=> 3-Phosphonooxypyruvate + NADH + H+ (R01513, EC 1.1.1.95). Catalysed by D-3-phosphoglycerate dehydrogenase / 2-oxoglutarate reductase: PHGDH (116230519).
* D-Ribose 5-phosphate <=> 5-Phospho-alpha-D-ribose 1-diphosphate. ATP + D-Ribose 5-phosphate <=> AMP + 5-Phospho-alpha-D-ribose 1-diphosphate (R01049, EC 2.7.6.1). Catalysed by ribose-phosphate pyrophosphokinase: PRPS1 (116229556), PRPS2 (116230745).
* L-Pipecolate <=> (S)-2,3,4,5-Tetrahydropyridine-2-carboxylate. L-Pipecolate + Oxygen <=> (S)-2,3,4,5-Tetrahydropyridine-2-carboxylate + Hydrogen peroxide (R02204, EC 1.5.3.7). Catalysed by sarcosine oxidase / L-pipecolate oxidase: PIPOX (116228047).
* L-2-Aminoadipate 6-semialdehyde <=> L-2-Aminoadipate. L-2-Aminoadipate 6-semialdehyde + NAD+ + H2O <=> L-2-Aminoadipate + NADH + H+ (R03102, EC 1.2.1.31). Catalysed by aldehyde dehydrogenase family 7 member A1: ALDH7A1.
* L-2-Aminoadipate 6-semialdehyde <=> L-2-Aminoadipate. L-2-Aminoadipate 6-semialdehyde + NADP+ + H2O <=> L-2-Aminoadipate + NADPH + H+ (R03103, EC 1.2.1.31). Catalysed by aldehyde dehydrogenase family 7 member A1: ALDH7A1.
* L-Serine <=> 5,10-Methylenetetrahydromethanopterin. L-Serine + 5,6,7,8-Tetrahydromethanopterin <=> 5,10-Methylenetetrahydromethanopterin + Glycine + H2O (R09099, EC 2.1.2.1). Catalysed by glycine hydroxymethyltransferase: SHMT1, SHMT2.
* 2-Phospho-D-glycerate <=> 3-Phospho-D-glycerate (R01518, EC 5.4.2.11). Catalysed by 2,3-bisphosphoglycerate-dependent phosphoglycerate mutase: PGAM1 (116231709); bisphosphoglycerate/phosphoglycerate mutase: BPGM (116226884).
* alpha-D-Glucose 6-phosphate <=> beta-D-Fructose 6-phosphate (R02740, EC 5.3.1.9). Catalysed by glucose-6-phosphate isomerase: GPI.
* Homogentisate <=> 4-Maleylacetoacetate. Homogentisate + Oxygen <=> 4-Maleylacetoacetate (R02519, EC 1.13.11.5). Catalysed by homogentisate 1,2-dioxygenase: HGD (116242320).
* 4-Maleylacetoacetate <=> 4-Fumarylacetoacetate (R03181, EC 5.2.1.2). Catalysed by maleylacetoacetate isomerase: GSTZ1 (116228956).
* 3-Fumarylpyruvate <=> Fumarate + Pyruvate. 3-Fumarylpyruvate + H2O <=> Fumarate + Pyruvate (R01085, EC 3.7.1.5). Catalysed by acylpyruvate hydrolase: FAHD1 (116237629).
* Gentisate aldehyde <=> 2,5-Dihydroxybenzoate. 2,5-Dihydroxybenzoate + Hydrogen peroxide <=> Gentisate aldehyde + Oxygen + H2O (R02657, EC 1.2.3.1). Catalysed by aldehyde oxidase: 116233962, 116233971.
* S-(Hydroxymethyl)glutathione <=> S-Formylglutathione. S-(Hydroxymethyl)glutathione + NAD+ <=> S-Formylglutathione + NADH + H+ (R06983, EC 1.1.1.284). Catalysed by S-(hydroxymethyl)glutathione dehydrogenase / alcohol dehydrogenase: 116239125.
* S-Formylglutathione <=> Formate. S-Formylglutathione + H2O <=> Formate + Glutathione (R00527, EC 3.1.2.12). Catalysed by S-formylglutathione hydrolase: ESD (116244132).
* 5-Methyltetrahydrofolate <=> 5,10-Methylenetetrahydrofolate. 5-Methyltetrahydrofolate + NADP+ <=> 5,10-Methylenetetrahydrofolate + NADPH + H+ (R01224, EC 1.5.1.53). Catalysed by methylenetetrahydrofolate reductase (NADPH): MTHFR (116242702).
* D-Gluconic acid <=> 6-Phospho-D-gluconate. ATP + D-Gluconic acid <=> ADP + 6-Phospho-D-gluconate (R01737, EC 2.7.1.12). Catalysed by gluconokinase: IDNK (116234666).
* Xanthine <=> Urate. Xanthine + NAD+ + H2O <=> Urate + NADH + H+ (R02103, EC 1.17.1.4). Catalysed by xanthine dehydrogenase/oxidase: XDH (116235286).
* Urate <=> 5-Hydroxyisourate. Urate + Oxygen + H2O <=> 5-Hydroxyisourate + Hydrogen peroxide (R02106, EC 1.7.3.3). Catalysed by urate oxidase: 116233357.
* Ammonia <=> L-Glutamine. ATP + L-Glutamate + Ammonia <=> ADP + Orthophosphate + L-Glutamine (R00253, EC 6.3.1.2). Catalysed by glutamine synthetase: GLUL (116230460), 116234160.
* 1,3,7-Trimethyluric acid <=> 3,6,8-Trimethylallantoin. 1,3,7-Trimethyluric acid + Oxygen + 2 H2O <=> 3,6,8-Trimethylallantoin + CO2 + Hydrogen peroxide (R07981, EC 1.7.3.3). Catalysed by urate oxidase: 116233357.
* 3'-Phosphoadenylyl sulfate <=> Adenylyl sulfate. 3'-Phosphoadenylyl sulfate + H2O <=> Adenylyl sulfate + Orthophosphate (R00508, EC 3.1.3.7). Catalysed by 3'(2'), 5'-bisphosphate nucleotidase: BPNT1 (116230679); Golgi-resident PAP phosphatase: BPNT2 (116242164).
* Sulfite <=> Sulfate. Sulfite + Oxygen + H2O <=> Sulfate + Hydrogen peroxide (R00533, EC 1.8.3.1). Catalysed by sulfite oxidase: SUOX (116239282).
* Hydrogen sulfide <=> S-Sulfanylglutathione. Hydrogen sulfide + Glutathione + Quinone <=> S-Sulfanylglutathione + Hydroquinone (R11929, EC 1.8.5.8). Catalysed by eukaryotic sulfide quinone oxidoreductase: SQOR (116225329).
* Methanethiol <=> Hydrogen sulfide. Methanethiol + Oxygen + H2O <=> Hydrogen sulfide + Formaldehyde + Hydrogen peroxide (R01851, EC 1.8.3.4). Catalysed by methanethiol oxidase: 116238440, 116238441, 116238452.
* Thiosulfate <=> Sulfite. Thiosulfate + Cyanide ion <=> Sulfite + Thiocyanate (R01931, EC 2.8.1.1). Catalysed by thiosulfate/3-mercaptopyruvate sulfurtransferase: TST (116233305), MPST (116233518).
* Carbamoyl phosphate <=> Ammonia + CO2. 2 ATP + Ammonia + CO2 + H2O <=> 2 ADP + Orthophosphate + Carbamoyl phosphate (R00149, EC 6.3.4.16). Catalysed by carbamoyl-phosphate synthase (ammonia): CPS1 (116235914).
* D-Glucose 1-phosphate <=> UDP-glucose. UTP + D-Glucose 1-phosphate <=> Diphosphate + UDP-glucose (R00289, EC 2.7.7.9). Catalysed by UTP--glucose-1-phosphate uridylyltransferase: UGP2 (116232727).
* UDP-glucose <=> UDP-glucuronate. UDP-glucose + H2O + 2 NAD+ <=> UDP-glucuronate + 2 NADH + 2 H+ (R00286, EC 1.1.1.22). Catalysed by UDPglucose 6-dehydrogenase: UGDH (116225860).
* O-Phospho-L-serine <=> L-Serine. O-Phospho-L-serine + H2O <=> L-Serine + Orthophosphate (R00582, EC 3.1.3.3). Catalysed by phosphoserine phosphatase: PSPH (116228120).
* Ethanol <=> Acetaldehyde. Ethanol + NADP+ <=> Acetaldehyde + NADPH + H+ (R00746, EC 1.1.1.2). Catalysed by alcohol dehydrogenase (NADP+): AKR1A1 (116234123).
* Ethanol <=> Acetaldehyde. Ethanol + NAD+ <=> Acetaldehyde + NADH + H+ (R00754, EC 1.1.1.1). Catalysed by S-(hydroxymethyl)glutathione dehydrogenase / alcohol dehydrogenase: 116239125.
* D-Fructose <=> D-Fructose 1-phosphate. ATP + D-Fructose <=> ADP + D-Fructose 1-phosphate (R00866, EC 2.7.1.3). Catalysed by ketohexokinase: KHK (116230626).
* D-Fructose 1-phosphate <=> Glycerone phosphate. D-Fructose 1-phosphate <=> Glycerone phosphate + D-Glyceraldehyde (R02568, EC 4.1.2.13). Catalysed by fructose-bisphosphate aldolase, class I: ALDOC, ALDOB, 116241140.
* alpha-D-Glucose <=> beta-D-Glucose (R01602, EC 5.1.3.3). Catalysed by aldose 1-epimerase: GALM (116231276).
* D-Glucono-1,5-lactone <=> D-Gluconic acid. D-Glucono-1,5-lactone + H2O <=> D-Gluconic acid (R01519, EC 3.1.1.17). Catalysed by gluconolactonase: 116230714, 116230715.
* beta-D-Glucose <=> beta-D-Glucose 6-phosphate. ATP + beta-D-Glucose <=> ADP + beta-D-Glucose 6-phosphate (R01600, EC 2.7.1.1, 2.7.1.2). Catalysed by hexokinase: HK2 (116231303), HK3 (116232077), 116235018, HK1 (116235022); glucokinase: GCK (116231330).
* beta-D-Glucose <=> beta-D-Glucose 6-phosphate. beta-D-Glucose + ADP <=> beta-D-Glucose 6-phosphate + AMP (R09086, EC 2.7.1.147). Catalysed by ADP-dependent glucokinase: ADPGK (116244521).
* alpha-D-Glucose <=> alpha-D-Glucose 6-phosphate. ATP + alpha-D-Glucose <=> ADP + alpha-D-Glucose 6-phosphate (R01786, EC 2.7.1.1, 2.7.1.2). Catalysed by hexokinase: HK2, HK3, 116235018, HK1; glucokinase: GCK.
* alpha-D-Glucose <=> alpha-D-Glucose 6-phosphate. alpha-D-Glucose + ADP <=> alpha-D-Glucose 6-phosphate + AMP (R09085, EC 2.7.1.147). Catalysed by ADP-dependent glucokinase: ADPGK.
* D-Glucose 1-phosphate <=> alpha-D-Glucose 6-phosphate (R00959, EC 5.4.2.2). Catalysed by phosphoglucomutase: PGM1 (116235516); phosphoglucomutase / phosphopentomutase: PGM2 (116225850).
* Butanoyl-CoA <=> Crotonoyl-CoA. Butanoyl-CoA + FAD <=> FADH2 + Crotonoyl-CoA (R01175, EC 1.3.8.1). Catalysed by butyryl-CoA dehydrogenase: ACADS (116228437).
* Benzoyl phosphate <=> Benzoate. Benzoyl phosphate + H2O <=> Benzoate + Orthophosphate (R01421, EC 3.6.1.7). Catalysed by acylphosphatase: ACYP1 (116229413), ACYP2 (116231859).
* Pyridoxal <=> 4-Pyridoxate. Pyridoxal + Oxygen + H2O <=> 4-Pyridoxate + Hydrogen peroxide (R01709, EC 1.2.3.1). Catalysed by aldehyde oxidase: 116233962, 116233971.
* Pyridoxamine <=> Pyridoxal. Pyridoxamine + H2O + Oxygen <=> Pyridoxal + Ammonia + Hydrogen peroxide (R01710, EC 1.4.3.5). Catalysed by pyridoxamine 5'-phosphate oxidase: PNPO (116233543).
* Pyridoxine <=> Pyridoxal. Pyridoxine + Oxygen <=> Pyridoxal + Hydrogen peroxide (R01711, EC 1.4.3.5). Catalysed by pyridoxamine 5'-phosphate oxidase: PNPO.
* L-Threonine <=> Glycine. L-Threonine <=> Glycine + Acetaldehyde (R00751, EC 4.1.2.48). Catalysed by threonine aldolase: 116232544.
* (S)-Lactate <=> Pyruvate. (S)-Lactate + NAD+ <=> Pyruvate + NADH + H+ (R00703, EC 1.1.1.27). Catalysed by L-lactate dehydrogenase: LDHB (116231411), 116243001.
* epsilon-Caprolactone <=> 6-Hydroxyhexanoic acid. epsilon-Caprolactone + H2O <=> 6-Hydroxyhexanoic acid (R03751, EC 3.1.1.17). Catalysed by gluconolactonase: 116230714, 116230715.
* 6-Hydroxyhexanoic acid <=> Adipate semialdehyde. 6-Hydroxyhexanoic acid + NADP+ <=> Adipate semialdehyde + NADPH + H+ (R05231, EC 1.1.1.2). Catalysed by alcohol dehydrogenase (NADP+): AKR1A1.
* 3-Hydroxy-3-(4-methylpent-3-en-1-yl)glutaryl-CoA <=> 7-Methyl-3-oxo-6-octenoyl-CoA. 3-Hydroxy-3-(4-methylpent-3-en-1-yl)glutaryl-CoA <=> 7-Methyl-3-oxo-6-octenoyl-CoA + Acetate (R08090, EC 4.1.3.4). Catalysed by hydroxymethylglutaryl-CoA lyase: HMGCL (116229929), HMGCLL1 (116240538).
* 3-Hydroxy-5-methylhex-4-enoyl-CoA <=> 5-Methyl-3-oxo-4-hexenoyl-CoA. 3-Hydroxy-5-methylhex-4-enoyl-CoA + NAD+ <=> 5-Methyl-3-oxo-4-hexenoyl-CoA + NADH + H+ (R08094, EC 1.1.1.35). Catalysed by 3-hydroxyacyl-CoA dehydrogenase: HADH.
* O-Phospho-L-serine <=> 3-Phosphonooxypyruvate. O-Phospho-L-serine + 2-Oxoglutarate <=> 3-Phosphonooxypyruvate + L-Glutamate (R04173, EC 2.6.1.52). Catalysed by phosphoserine aminotransferase: PSAT1 (116234659).
* Chloroacetaldehyde <=> Chloroacetic acid. Chloroacetaldehyde + NAD+ + H2O <=> Chloroacetic acid + NADH + H+ (R05286, EC 1.2.1.3). Catalysed by aldehyde dehydrogenase (NAD+): ALDH3A2, ALDH2.
* trans-3-Chloro-2-propene-1-ol <=> trans-3-Chloroallyl aldehyde. trans-3-Chloro-2-propene-1-ol + NAD+ <=> trans-3-Chloroallyl aldehyde + NADH + H+ (R05233, EC 1.1.1.1). Catalysed by S-(hydroxymethyl)glutathione dehydrogenase / alcohol dehydrogenase: 116239125.
* trans-3-Chloroallyl aldehyde <=> trans-3-Chloroacrylic acid. trans-3-Chloroallyl aldehyde + H2O <=> trans-3-Chloroacrylic acid + 2 H+ (R05237, EC 1.2.1.3). Catalysed by aldehyde dehydrogenase (NAD+): ALDH3A2, ALDH2.
* cis-3-Chloro-2-propene-1-ol <=> cis-3-Chloroallyl aldehyde. cis-3-Chloro-2-propene-1-ol + NAD+ <=> cis-3-Chloroallyl aldehyde + NADH + H+ (R05234, EC 1.1.1.1). Catalysed by S-(hydroxymethyl)glutathione dehydrogenase / alcohol dehydrogenase: 116239125.
* cis-3-Chloroallyl aldehyde <=> cis-3-Chloroacrylic acid. cis-3-Chloroallyl aldehyde + H2O <=> cis-3-Chloroacrylic acid + 2 H+ (R05238, EC 1.2.1.3). Catalysed by aldehyde dehydrogenase (NAD+): ALDH3A2, ALDH2.
* Phenylacetaldehyde <=> Phenylacetic acid. Phenylacetaldehyde + NAD+ + H2O <=> Phenylacetic acid + NADH + H+ (R02536, EC 1.2.1.5). Catalysed by aldehyde dehydrogenase (NAD(P)+): 116237854, 116237855, 116237856.
* Phenylacetaldehyde <=> Phenylacetic acid. Phenylacetaldehyde + NADP+ + H2O <=> Phenylacetic acid + NADPH + H+ (R02537, EC 1.2.1.5). Catalysed by aldehyde dehydrogenase (NAD(P)+): 116237854, 116237855, 116237856.
* 1-Hydroxymethylnaphthalene <=> 1-Naphthaldehyde. 1-Hydroxymethylnaphthalene + NAD+ <=> 1-Naphthaldehyde + NADH + H+ (R06917, EC 1.1.1.1). Catalysed by S-(hydroxymethyl)glutathione dehydrogenase / alcohol dehydrogenase: 116239125.
* (2-Naphthyl)methanol <=> 2-Naphthaldehyde. (2-Naphthyl)methanol + NAD+ <=> 2-Naphthaldehyde + NADH + H+ (R06927, EC 1.1.1.1). Catalysed by S-(hydroxymethyl)glutathione dehydrogenase / alcohol dehydrogenase: 116239125.
* 2,4-Diamino-6-nitrotoluene <=> 4-Acetamido-2-amino-6-nitrotoluene. 2,4-Diamino-6-nitrotoluene + Acetyl-CoA <=> 4-Acetamido-2-amino-6-nitrotoluene + CoA (R08036, EC 2.3.1.5). Catalysed by arylamine N-acetyltransferase: 116244056, 116244057, 116244058.
* Citronellyl-CoA <=> Geranoyl-CoA. Citronellyl-CoA + Acceptor <=> Geranoyl-CoA + Reduced acceptor (R08089, EC 1.3.99.-). Catalysed by citronellyl-CoA dehydrogenase: 116243232.

Other genes on the map
* AMACR (116238619): alpha-methylacyl-CoA racemase [K01796; EC 5.1.99.4]
* PDHX (116229106): pyruvate dehydrogenase protein X component, mitochondrial [K13997]

Modules complete in this genome
* Pentose phosphate pathway (Pentose phosphate cycle) (M00004)
* Pentose phosphate pathway, oxidative phase, glucose-6P => ribulose-5P (M00006)
* Pentose phosphate pathway, non-oxidative phase, fructose-6P => ribose-5P (M00007)
